One subsystem of Path2Models BMID000000140713, a genome-scale metabolic model of Desulfovibrio desulfuricans (strain ATCC 27774 / DSM 6949): 7 reactions and 6 genes.
The model assigns no subsystems; reactions are grouped by the KEGG pathway of their KEGG reaction, so a group may be only a fragment of its pathway. Arrows are two-way because the pipeline did not curate directions.

1. Succinate-semialdehyde:NADP+ oxidoreductase, EC 1.2.1.16, 1.2.1.79
   2 H(+) + succinate(2-) + NADPH ⇌ 4-oxobutanoate + H2O + NADP(+)  (intracellular)
   Genes: Ddes_1869

2. Succinate-semialdehyde:NAD+ oxidoreductase, EC 1.2.1.16, 1.2.1.24
   2 H(+) + NADH(2-) + succinate(2-) ⇌ 4-oxobutanoate + H2O + NAD(+)  (intracellular)
   Genes: Ddes_1869

3. 3,4-dihydroxyphenylethyleneglycol:NAD+ oxidoreductase, EC 1.1.1.1
   3,4-dihydroxyphenylethyleneglycol + NAD(+) ⇌ H(+) + NADH(2-) + 3,4-dihydroxymandelaldehyde  (intracellular)
   Genes: Ddes_1943

4. L-tyrosine:2-oxoglutarate aminotransferase, EC 2.6.1.1, 2.6.1.5, 2.6.1.57, 2.6.1.9
   2-oxoglutarate + L-tyrosine zwitterion ⇌ 3-(4-hydroxyphenyl)pyruvate + L-glutamate  (intracellular)
   Genes: Ddes_2089 or Ddes_2245 or Ddes_0761

5. L-Tyrosine:oxygen oxidoreductase (deaminating), EC 1.4.3.2
   H(+) + H2O + dioxygen + L-tyrosine zwitterion ⇌ H(+) + NH4(+) + 3-(4-hydroxyphenyl)pyruvate + hydrogen peroxide  (intracellular)
   Genes: Ddes_0761 or Ddes_2089 or Ddes_2245

6. L-tyrosine:pyruvate aminotransferase, EC 2.6.1.58
   pyruvate + L-tyrosine zwitterion ⇌ 3-(4-hydroxyphenyl)pyruvate + L-alanine zwitterion  (intracellular)
   Genes: Ddes_0761 or Ddes_2089 or Ddes_2245

7. R03943, EC 2.1.1.-
   H(+) + S-adenosyl-L-homocysteine + Hordenine ⇌ S-adenosyl-L-methionine + N-methyltyraminium  (intracellular)
   Genes: Ddes_2251

Subsystem: Tyrosine metabolism